A KEGG organism pathway
Organism: Synechococcus sp. KORDI-100 (Prokaryotes > Bacteria > Cyanobacteriota > Synechococcus)
Derived from the reference map by orthology, which does not show that the pathway is active here.
Only part of this genome's gene assignments is listed here.

[Reactions]
L-Methionine => S-Adenosyl-L-methionine. Orthophosphate + Diphosphate + S-Adenosyl-L-methionine <=> ATP + L-Methionine + H2O (R00177, EC 2.5.1.6). Catalysed by S-adenosylmethionine synthetase: KR100_03810.
cis-beta-D-Glucosyl-2-hydroxycinnamate => cis-2-Hydroxycinnamate. cis-beta-D-Glucosyl-2-hydroxycinnamate + H2O <=> cis-2-Hydroxycinnamate + D-Glucose (R04998, EC 3.2.1.21). Catalysed by beta-glucosidase: KR100_14575.

This pathway is Biosynthesis of various plant secondary metabolites - Synechococcus sp. KORDI-100.
KEGG pathway synk00999
Class: Metabolism > Biosynthesis of other secondary metabolites
